AGORA2 Enterococcus faecalis 5952: Alanine and aspartate metabolism
Organism: Enterococcus faecalis 5952
6 reactions and 8 genes.

reaction | equation | compartment | EC | gene rule | PMID
Alanine glyoxylate aminotransferase (irreversible) | L-alanine + glyoxylate -> Glycine + Pyruvate | cytosol | 2.6.1.44 | UMY_RS08090 and UMY_RS08090 | -
Alanine Racemase | L-alanine <-> D-alanine | cytosol | 5.1.1.1 | 1158670.3.770.peg | -
D-alanine--D-alanine ligase (EC 6.3.2.4) | 2 D-alanine + ATP -> ADP + D-Alanyl-D-alanine + proton + hydrogenphosphate | cytosol | 6.3.2.4 | - | -
Argininosuccinate Lyase | N(omega)-(L-Arginino)succinate <-> L-arginine + Fumarate | cytosol | 4.3.2.1 | 1158670.3.2068_25.peg | -
L-Asparagine Amidohydrolase / Cyanoamino Acid Metabolism / Nitrogen Metabolism Ec:3.5.1.1 Ec:3.5.1.38 | L-asparagine + Water -> L-aspartate + Ammonium | cytosol | 3.5.1.38 | 1158670.3.1136_15.peg | -
Aspartate Transaminase | 2-Oxoglutarate + L-aspartate <-> L-glutamate + Oxaloacetate | cytosol | 2.6.1.1 | 1158670.3.156.peg or 1158670.3.2078.peg or 1158670.3.2566.peg or 1158670.3.813.peg | -